MetaCyc:pyrimidine deoxyribonucleotides de novo biosynthesis I in an organism or community that the file does not name
Subsystem of Model Exported from COBRA Toolbox (emilpaulitz/PCM), a genome-scale metabolic model of an organism or community that the file does not name. It holds 5 reactions and 3 genes.

reaction | equation | compartment | EC | gene rule | PMID
R02326: ATP:dCDP phosphotransferase | Adenosine 5-triphosphate + H+, proton + dCDP ⇌ Adenosine 5-diphosphate + dCTP | chloroplast | 2.7.4.6 | At4g11010 or At4g23900 or At5g63310 | -
R02093: ATP:dTDP phosphotransferase | Adenosine 5-triphosphate + H+, proton + dTDP ⇌ Adenosine 5-diphosphate + dTTP | chloroplast | 2.7.4.6 | At4g11010 or At4g23900 or At5g63310 | -
R02331: ATP:dUDP phosphotransferase | Adenosine 5-triphosphate + dUDP ⇌ Adenosine 5-diphosphate + dUTP | chloroplast | 2.7.4.6 | At4g11010 or At4g23900 or At5g63310 | -
R02100: dUTP nucleotidohydrolase | H2O, water + H+, proton + dUTP → Diphosphate, Pyrophosphate + dUMP | chloroplast | 3.6.1.23 | - | -
R02094: ATP:dTMP phosphotransferase | Adenosine 5-triphosphate + H+, proton + dTMP → Adenosine 5-diphosphate + dTDP | chloroplast | 2.7.4.12, 2.7.4.9 | - | -

Genes: At4g11010, At4g23900, At5g63310